SRR9222181.asm1 (Gibbons-Lab/2021_microbiome_course_data), a genome-scale metabolic model of an organism or community that the file does not name: subsystems with one or two reactions
The model file names no subsystems; reactions are grouped by the subsystem or pathway that their identifiers have in BiGG, VMH, KEGG or MetaCyc, so a group may be only a fragment of its pathway.

- H+ + L-Lactaldehyde + Nicotinamide adenine dinucleotide phosphate - reduced ⇌ 1,3-Propanediol + Nicotinamide adenine dinucleotide phosphate in the cytosol. 1,3-propanediol dehydrogenase, encoded by k141_653_31.
Subsystem: Alternate Carbon

- 2-Dehydropantoate ⇌ 3-Methyl-2-oxobutanoate + Formaldehyde in the cytosol. 2-dehydropantoate formaldehyde-lyase (3-methyl-2-oxobutanoate-forming) (EC 2.1.2.11, 4.1.2.12), encoded by k141_278_30.
- Beta-Alanine + ATP + (R)-Pantoate → AMP + H+ + (R)-Pantothenate + Diphosphate in the cytosol. Pantoate---beta-alanine ligase (EC 6.3.2.1), encoded by k141_278_29.
Subsystem: Pantothenate and CoA biosynthesis

- 2-Oxoglutarate + H+ + Isochorismate ⇌ 2-Succinyl-6-hydroxy-2,4-cyclohexadiene-1-carboxylate + CO2 + Pyruvate in the cytosol. 2 succinyl 6 hydroxy 2 4 cyclohexadiene 1 carboxylate synthase (EC 2.2.1.9, 2.5.1.64, 4.1.1.71, 4.1.3.-, 4.2.99.20), no gene assigned.
- All-trans-Heptaprenyl diphosphate + Isopentenyl diphosphate → All-trans-Octaprenyl diphosphate + Diphosphate in the cytosol. R05611, no gene assigned.
Subsystem: Ubiquinone and other terpenoid-quinone biosynthesis

- 2-Oxoglutarate + Beta-Alanine ⇌ L-Glutamate + Malonate semialdehyde in the cytosol. 3-Aminopropanoate 2-oxoglutarate aminotransferase, encoded by k141_241_16.
Subsystem: Alanine, aspartate and glutamate metabolism

- Coenzyme A + 3-Oxoadipyl-CoA → Acetyl-CoA + Succinyl-CoA in the cytosol. 3-oxoadipyl-CoA thiolase (EC 2.3.1.16, 2.3.1.174), no gene assigned.
- 4-Carboxymuconolactone + H+ → 5-Oxo-4,5-dihydrofuran-2-acetate + CO2 in the cytosol. 4 carboxymuconolactone decarboxylase (EC 4.1.1.44), encoded by k141_157_120.
Subsystem: Benzoate degradation

- Acetoacetyl-CoA + H+ + Nicotinamide adenine dinucleotide phosphate - reduced ⇌ (R)-3-Hydroxybutyryl-CoA + Nicotinamide adenine dinucleotide phosphate in the cytosol. Acetoacetyl CoA reductase (EC 1.1.1.36), no gene assigned.
Subsystem: PHB byosynthesis

- N-Acetyl-D-glucosamine 6-phosphate ⇌ N-Acetyl-D-glucosamine 1-phosphate in the cytosol. Phosphoacetylglucosamine mutase (EC 5.4.2.3), encoded by k141_283_6.
Subsystem: Aminosugars metabolism

- Adenosyl cobinamide + H2O ⇌ Adenosyl-cobyric acid + 1-Aminopropan-2-ol in the cytosol. MNXR85327 (EC 3.5.1.90), encoded by k141_157_94.
Subsystem: Vitamins & Cofactor Biosynthesis

- 5-amino-1-(5-phospho-D-ribosyl)imidazole + CO2 ⇌ 5-amino-1-(5-phospho-D-ribosyl)imidazole-4-carboxylate + H+ in the cytosol. Phosphoribosylaminoimidazole carboxylase (EC 4.1.1.21), encoded by k141_157_151 or k141_157_152 or (k141_157_151 and k141_157_152).
Subsystem: IMP Biosynthesis

- D-Glyceraldehyde + H+ + Nicotinamide adenine dinucleotide phosphate - reduced ⇌ Glycerol + Nicotinamide adenine dinucleotide phosphate in the cytosol. Alcohol dehydrogenase  glycerol  NADP (EC 1.1.1.2, 1.1.1.21, 1.1.1.372, 1.1.1.72), encoded by k141_610_3 or k141_653_31 or k141_779_8 or k141_779_9.
Subsystem: Glycerolipid metabolism

- 2-Demethylmenaquinone 8 + S-Adenosyl-L-methionine + H+ → S-Adenosyl-L-homocysteine + Menaquinol 8 in the cytosol. S-adenosylmethione:2-demthylmenaquinone methyltransferase (menaquinone 8), encoded by k141_120_44.
Subsystem: Ubiquinone Biosynthesis

- ATP + H+ + Pantetheine 4'-phosphate → Dephospho-CoA + Diphosphate in the cytosol. ATP:pantetheine-4'-phosphate adenylyltransferase (EC 2.7.7.3), encoded by k141_7_41.
Subsystem: Cofactor and Prosthetic Group Biosynthesis, Pantothenate and CoA Biosynthesis

- L-Arabinose + H+ + Nicotinamide adenine dinucleotide phosphate - reduced → L Arabinitol + Nicotinamide adenine dinucleotide phosphate in the cytosol. Arabinose reductase (EC 1.1.1.2, 1.1.1.21), encoded by k141_779_9.
Subsystem: Pentose and glucuronate interconversions

- ATP + Benzoate + Coenzyme A + 4 H+ → AMP + Benzoyl-CoA + Diphosphate in the cytosol. Benzoate CoA ligase (EC 6.2.1.25), encoded by k141_643_5.
- Coenzyme A + 4 H+ + O-Succinylbenzoyl-CoA ⇌ Benzoyl-CoA + Succinyl-CoA in the cytosol. Benzoylsuccinyl-CoA thiolase, no gene assigned.
Subsystem: Aromatic Compound degradation

- 3-Ureidoisobutyrate + H2O + 2 H+ → L-3-Amino-isobutanoate + CO2 + Ammonium in the cytosol. Beta ureidopropionase, encoded by k141_282_2.
Subsystem: Alternate Carbon and Nitrogen source, Nucleotide Metabolism

- Copper [cytosol] + H+ [periplasm] + Potassium [periplasm] → Copper [periplasm] + H+ [cytosol] + Potassium [cytosol]. Copper  Cu2  transport out via proton antiport  periplasm, encoded by k141_140_29.
Subsystem: Heavy Metal Tolerance

- 2 H+ [cytosol] + Menaquinol 7 [cytosol] + 0.5 O2 [cytosol] → H2O [cytosol] + 2 H+ [extracellular space] + Menaquinone 7 [cytosol]. Menaquinol oxidase  71 protons, encoded by k141_778_17 or (k141_778_17 and k141_778_18).
- 2 H+ [cytosol] + Menaquinol 7 [cytosol] + Nitrate [cytosol] → H2O [cytosol] + 2 H+ [extracellular space] + Menaquinone 7 [cytosol] + Nitrite [cytosol]. Nitrate reductase, encoded by (k141_681_7 and k141_682_2) or (k141_800_13 and k141_800_15) or (k141_778_10 and k141_800_13 and k141_800_15).
Subsystem: Membrane bioenergetics

- Flavin adenine dinucleotide oxidized + H2O + D-Methionine → 2-keto-4-methylthiobutyrate + Flavin adenine dinucleotide reduced + Ammonium in the cytosol. D Amino acid dehydrogenase  D met, no gene assigned.
Subsystem: Alternate Carbon and Nitrogen source, D Amino acids Metabolism

- (S)-Dihydroorotate + Menaquinone 6 → Menaquinol 6 + Orotate in the cytosol. DHORD3 (EC 1.3.3.1), encoded by k141_317_19.
Subsystem: UTP/CTP de novo Synthesis

- 2,3-diketo-5-methylthio-1-phosphopentane + H2O → 1,2-Dihydroxy-5-(methylthio)pent-1-en-3-one + Phosphate in the cytosol. Enolase-phosphatase E1 (EC 3.1.3.77), no gene assigned.
Subsystem: Methionine Salvage

- Formate + Nicotinamide adenine dinucleotide → CO2 + Nicotinamide adenine dinucleotide - reduced in the cytosol. Formate dehydrogenase (EC 1.2.1.2), encoded by k141_118_1 or k141_255_7 or k141_453_62 or k141_587_5 or (k141_118_2 and k141_255_7).
Subsystem: Methane metabolism

- Farnesyl diphosphate + Isopentenyl diphosphate → Geranylgeranyl diphosphate + Diphosphate in the cytosol. Farnesyltranstransferase (EC 2.5.1.29), encoded by k141_2_33 or k141_653_14 or k141_722_76.
- Acetoacetyl-CoA + Acetyl-CoA + H2O → Coenzyme A + H+ + Hydroxymethylglutaryl CoA in the cytosol. Hydroxymethylglutaryl CoA synthase (EC 2.3.3.10), no gene assigned.
Subsystem: Cholesterol metabolism

- L-fuculose [extracellular space] + Phosphoenolpyruvate [cytosol] → L-Fuculose 1-phosphate [cytosol] + Pyruvate [cytosol]. FUCpts, no gene assigned.
- Phosphoenolpyruvate [cytosol] + D-Sorbitol [extracellular space] → Pyruvate [cytosol] + D-Sorbitol 6-phosphate [cytosol]. D-sorbitol transport via PEP:Pyr PTS, encoded by k141_7_62.
Subsystem: PEP-dependent transporter

- 5 L Glutamyl L alanine → 5-Oxoproline + L-Alanine in the cytosol. GGLUCT2, no gene assigned.
Subsystem: Membrane Metabolism

- 4-Aminobutanoate [cytosol] + L-Glutamate [extracellular space] ⇌ 4-Aminobutanoate [extracellular space] + L-Glutamate [cytosol]. 4-aminobutyrate/glutamate antiport, no gene assigned.
Subsystem: Putative Transporters

- ATP + Glycerol → ADP + Glycerol 3-phosphate + H+ in the cytosol. Glycerol kinase (reversible), encoded by k141_638_13.
- H2O + Nicotinamide adenine dinucleotide ⇌ AMP + NMN + 2 H+ in the cytosol. NAD diphosphatase, peroxisomal, encoded by k141_653_5.
Subsystem: Lipid Metabolism

- H+ + Nicotinamide adenine dinucleotide phosphate - reduced ⇌ Hydrogen + Nicotinamide adenine dinucleotide phosphate in the cytosol. Bidirectional [NiFe] Hydrogenase (EC 1.12.1.3, 1.12.1.5), encoded by k141_157_24 and k141_497_12 and k141_497_13.
Subsystem: Hydrogen production

- (3S)-3-Hydroxyadipyl-CoA → Hydrogen + 3-Oxoadipyl-CoA in the cytosol. 3-hydroxyadipyl-CoA dehydrogenase, encoded by k141_778_26.
Subsystem: Phenylacetyl-CoA pathway

- All trans Hexaprenyl diphosphate + Isopentenyl diphosphate → All-trans-Heptaprenyl diphosphate + Diphosphate in the cytosol. Trans-hexaprenyltranstransferase (EC 2.5.1.-), encoded by k141_722_76.
Subsystem: Teichoic acid biosynthesis

- Mercaptopyruvate + Sulfite → Pyruvate + Thiosulfate in the cytosol. 3-Mercaptopyruvate:Cyanide Sulfurtransferase, no gene assigned.
Subsystem: Sulfite metabolism

- Hydrogen [extracellular space] + 2 H+ [cytosol] + Menaquinone 6 [cytosol] → 2 H+ [extracellular space] + Menaquinol 6 [cytosol]. HYDA1, encoded by k141_157_23 and k141_157_24 and k141_157_27.
- H+ + Menaquinone 6 + Nicotinamide adenine dinucleotide phosphate - reduced → Menaquinol 6 + Nicotinamide adenine dinucleotide phosphate in the cytosol. NADPHQR, encoded by k141_483_119.
Subsystem: Respiratory chain

- (S)-3-Methyl-2-oxopentanoate + L-Glutamate ⇌ 2-Oxoglutarate + L-Isoleucine in the cytosol. Branched-chain-amino-acid transaminase, encoded by k141_129_18.
- 3-Methyl-2-oxobutanoate + Coenzyme A + Oxidized ferredoxin → CO2 + Reduced ferredoxin + H+ + Isobutyryl-CoA in the cytosol. VOR2bE, encoded by k141_140_52.
Subsystem: Stickland Reaction

- Acetyl-CoA + 17 H+ + 6 Malonyl CoA + 12 Nicotinamide adenine dinucleotide phosphate - reduced → 6 CO2 + 7 Coenzyme A + 5 H2O + 12 Nicotinamide adenine dinucleotide phosphate + Tetradecanoate (n-C14:0) in the cytosol. B-ketoacyl synthetase (n-C14:0) (EC 2.3.1.41), encoded by (k141_157_131 and k141_483_82 and k141_483_84 and k141_483_85 and k141_483_86) or (k141_483_82 and k141_483_84 and k141_483_85 and k141_483_86 and k141_653_21).
Subsystem: Lipids

- Acetyl-CoA + 20 H+ + 7 Malonyl CoA + 14 Nicotinamide adenine dinucleotide phosphate - reduced → 7 CO2 + 8 Coenzyme A + 6 H2O + Hexadecanoate (n-C16:0) + 14 Nicotinamide adenine dinucleotide phosphate in the cytosol. B-ketoacyl synthetase (palmitate, n-C16:0) (EC 2.3.1.41, 2.3.1.85), encoded by (k141_483_82 and k141_483_86) or (k141_157_131 and k141_483_82 and k141_483_84 and k141_483_85) or (k141_483_82 and k141_483_84 and k141_483_85 and k141_483_86 and k141_653_21).
Subsystem: Fatty acid elongation

- 2-C-methyl-D-erythritol 4-phosphate + CTP + H+ → 4-(cytidine 5'-diphospho)-2-C-methyl-D-erythritol + Diphosphate in the cytosol. 2-C-methyl-D-erythritol 4-phosphate cytidylyltransferase, encoded by k141_483_4.
Subsystem: Cofactor and Prosthetic Group Biosynthesis, Terpenoid backbone biosynthesis

- Coenzyme A + (S)-Methylmalonate semialdehyde + Nicotinamide adenine dinucleotide → CO2 + Nicotinamide adenine dinucleotide - reduced + Propanoyl-CoA in the cytosol. (S)-Methylmalonate semialdehyde:NAD+ oxidoreductase (CoA-propanoylating) (EC 1.2.1.27), no gene assigned.
- ATP + Bicarbonate + Propanoyl-CoA → ADP + H+ + (S)-Methylmalonyl-CoA + Phosphate in the cytosol. Propionyl-CoA carboxylase (EC 6.4.1.3), no gene assigned.
Subsystem: Propanoate metabolism

- Nitrite [cytosol] ⇌ Nitrite [extracellular space]. Nitrite transport, extracellular, encoded by k141_497_15 or k141_800_12.
- Zinc [extracellular space] → Zinc [cytosol]. Cation Diffusion Facilitator (Cdf) Tcdb:2.A.4.2.3, encoded by k141_140_24.
Subsystem: Channel-type facilitator

- Reduced ferredoxin + 2 H+ + Nitrate → Oxidized ferredoxin + H2O + Nitrite in the cytosol. NAR_syn_2, encoded by k141_610_25.
- Nitrate + Reduced thioredoxin → H2O + Nitrite + Oxidized thioredoxin in the cytosol. NTRARz, encoded by k141_7_83.
Subsystem: Nitrite metabolism

- H+ + Ammonia ⇌ Ammonium in the cytosol. Ammomnium proton dissociation, spontaneous (no gene).
Subsystem: Other

- ATP + H2O → ADP + H+ + Phosphate in the cytosol. Nucleoside-triphosphatase (ATP) (EC 3.6.1.15, 3.6.1.3, 3.6.1.5, 3.6.1.8, 3.6.3.1, 3.6.3.10, 3.6.3.11, 3.6.3.12, 3.6.3.14, 3.6.3.15, 3.6.3.16, 3.6.3.17, 3.6.3.18, 3.6.3.19, 3.6.3.2, 3.6.3.20, 3.6.3.21, 3.6.3.22, 3.6.3.23, 3.6.3.24, 3.6.3.25, 3.6.3.26, 3.6.3.27, 3.6.3.28, 3.6.3.29, 3.6.3.3, 3.6.3.30, 3.6.3.31, 3.6.3.32, 3.6.3.33, 3.6.3.34, 3.6.3.35, 3.6.3.36, 3.6.3.37, 3.6.3.38, 3.6.3.39, 3.6.3.4, 3.6.3.40, 3.6.3.41, 3.6.3.42, 3.6.3.43, 3.6.3.44, 3.6.3.46, 3.6.3.47, 3.6.3.48, 3.6.3.49, 3.6.3.5, 3.6.3.50, 3.6.3.51, 3.6.3.52, 3.6.3.53, 3.6.3.54, 3.6.3.6, 3.6.3.7, 3.6.3.8, 3.6.3.9, 3.6.4.1, 3.6.4.10, 3.6.4.11, 3.6.4.12, 3.6.4.13, 3.6.4.2, 3.6.4.3, 3.6.4.4, 3.6.4.5, 3.6.4.6, 3.6.4.7, 3.6.4.8, 3.6.4.9), encoded by k141_282_48 or k141_722_29 or k141_813_24.
- ATP + H2O → ADP + H+ + Phosphate in the cytosol. ATP maintenance requirement (EC 3.6.1.15, 3.6.1.3, 3.6.1.5), no gene assigned.
Subsystem: Biomass and maintenance functions

- 2 Oxoadipate + Coenzyme A + Nicotinamide adenine dinucleotide → CO2 + Glutaryl-CoA mitochondria + Nicotinamide adenine dinucleotide - reduced in the cytosol. ODH2E, encoded by k141_483_43.
- 2-Oxoglutarate + L-Tryptophan ⇌ L-Glutamate + Indolepyruvate in the cytosol. Tryptophan transaminase (EC 2.6.1.27), encoded by k141_140_39 or k141_157_94 or k141_434_14 or k141_722_39.
Subsystem: Tryptophan metabolism

- 2 Oxoadipate + Lipoamide + H+ → S-Glutaryldihydrolipoamide + CO2 in the cytosol. OGDE1, encoded by k141_483_43.
Subsystem: Lysine degradation

- 2-Oxoglutarate + Pyridoxamine 5'-phosphate → D-Glutamate + Pyridoxal 5'-phosphate in the cytosol. P52O, no gene assigned.
- Pyridoxamine + Pyruvate ⇌ L-Alanine + Pyridoxal in the cytosol. Pyridoxamine-pyruvic transaminase, no gene assigned.
Subsystem: Vitamin B6 metabolism

- Phenylacetic acid [extracellular space] ⇌ Phenylacetic acid [periplasm]. Phenylacetic acid transport via outer membrane porin, no gene assigned.
Subsystem: Aromatic Acid Breakdown

- H+ + Lipoamide + Pyruvate → S-Acetyldihydrolipoamide + CO2 in the cytosol. Pyruvate dehydrogenase (lipoamide) (EC 1.2.4.1), encoded by k141_483_42 or (k141_483_42 and k141_643_32).
- S-Acetyldihydrolipoamide + Coenzyme A ⇌ Acetyl-CoA + Dihydrolipoamide in the cytosol. Pyruvate dehydrogenase (dihydrolipoamide) reversible (EC 2.3.1.12, 2.3.1.168), encoded by k141_483_42.
Subsystem: Gluconeogenesis

- H2O + O2 + Phenethylamine → Hydrogen peroxide + Ammonium + Phenylacetaldehyde in the cytosol. Phenethylamine oxidase (EC 1.4.3.21, 1.4.3.22, 1.4.3.4, 1.4.3.6), encoded by k141_79_10.
Subsystem: Phenylalanine metabolism

- H2O + Phenethylamine + Pyrroloquinoline-quinone → Ammonium + Phenylacetaldehyde + Reduced pyrroloquinoline-quinone in the periplasm. Phenethylamine pqq  oxidoreductase  deaminating, no gene assigned.
Subsystem: Aromatic Compounds Degradation, Phenylacetyl CoA Catabolom

- D-4'-Phosphopantothenate + ATP + L-Cysteine → N-((R)-4-Phosphopantothenoyl)-L-cysteine + AMP + H+ + Diphosphate in the cytosol. 4'-Phosphopantothenate:L-cysteine ligase (EC 6.3.2.5), encoded by k141_572_3.
Subsystem: CoA Biosynthesis

- Alpha-D-Ribose 5-phosphate + Uracil → H2O + Pseudouridine 5 phosphate in the cytosol. Pseudouridylate synthase, encoded by k141_483_35.
Subsystem: Translation

- 2 H+ + 2 Superoxide anion → Hydrogen peroxide + O2 in the cytosol. Superoxide dismutase (EC 1.15.1.1), encoded by k141_341_20.
Subsystem: ROS Detoxification

- Fumarate [extracellular space] + Succinate [cytosol] ⇌ Fumarate [cytosol] + Succinate [extracellular space]. Succinate:fumarate antiporter, encoded by k141_453_75.
Subsystem: FUM transport

- 3 H2O + Hydrogen sulfide + 3 Nicotinamide adenine dinucleotide phosphate ⇌ 5 H+ + 3 Nicotinamide adenine dinucleotide phosphate - reduced + Sulfite in the cytosol. Sulfite reductase  NADPH2 (EC 1.8.1.2), no gene assigned.
Subsystem: Phosphate and sulfur

- L-Cysteine + 1-deoxy-D-xylulose + L-Tyrosine → 4-Hydroxy-benzyl alcohol + 4-Methyl-5-(2-hydroxyethyl)-thiazole + CO2 + H2O + 2 H+ + Ammonium + Pyruvate in the cytosol. THZSN, encoded by k141_278_18.
Subsystem: Thiamin Biosynthesis

- ATP + Thiamin → AMP + H+ + Thiamine diphosphate in the cytosol. Thiamine diphosphokinase (EC 2.7.6.2), no gene assigned.
- H2O + Thiamin → 4-Amino-5-hydroxymethyl-2-methylpyrimidine + 4-Methyl-5-(2-hydroxyethyl)-thiazole + H+ in the cytosol. Thiaminase (EC 3.5.99.2), no gene assigned.
Subsystem: Thiamine metabolism

- H2O + UDP-N-acetyl-D-glucosamine ⇌ N-Acetyl-D-mannosamine + H+ + UDP in the cytosol. UDP-N-acetyl-D-glucosamine 2-epimerase (Hydrolysis) (EC 3.2.1.183, 5.1.3.14, 5.1.3.7), encoded by k141_79_24.
- UDP-N-acetyl-D-glucosamine ⇌ UDP-N-acetyl-D-galactosamine in the cytosol. UDP-N-acetylglucosamine 4-epimerase (EC 5.1.3.2, 5.1.3.7), encoded by k141_325_9 or k141_341_14 or k141_79_24.
Subsystem: Aminosugar metabolism

- Undecaprenyl-diphospho-N-acetylmuramoyl-L-alanyl-gamma-D-glutamyl-L-lysyl-D-alanyl-D-alanine + UDP-N-acetyl-D-glucosamine → H+ + Undecaprenyl-diphospho-N-acetylmuramoyl-(N-acetylglucosamine)-L-alanyl-gamma-D-glutamyl-L-lysyl-D-alanyl-D-alanine + UDP in the cytosol. UDP-N-acetylglucosamine-N-acetylmuramyl-(pentapeptide)pyrophosphoryl-undecaprenol N-acetylglucosamine transferase (EC 2.4.1.227), encoded by k141_241_28.
Subsystem: Peptidoglycan Metabolism

- H2O + 2 H+ + Urea → CO2 + 2 Ammonium in the cytosol. Urease (EC 3.5.1.5), encoded by k141_157_36.
Subsystem: UREA CYCLE

- 5-amino-1-(5-phospho-D-ribosyl)imidazole + H2O → 4-Amino-5-hydroxymethyl-2-methylpyrimidine + Glycolaldehyde + 0.5 O2 + Phosphate in the cytosol. 4 amino 5 hydroxymethyl 2 methylpyrimidine synthetase, no gene assigned.
Subsystem: Coenzymes and prosthetic groups